Fatty acid activation in Thiobacimonas profunda JLT2016
Subsystem of EMBL GEMs Thiobacimonas profunda JLT2016, a genome-scale metabolic model of Thiobacimonas profunda JLT2016. It holds 3 reactions and 3 genes.
The model file names no subsystems; reactions are grouped by the subsystem or pathway that their identifiers have in BiGG, VMH, KEGG or MetaCyc, so a group may be only a fragment of its pathway.

reaction | equation | compartment | EC | gene rule | PMID
Fatty acid  CoA ligase  hexadecanoate | ATP + Coenzyme A + Hexadecanoate (n-C16:0) -> AMP + Palmitoyl-CoA (n-C16:0CoA) + Diphosphate | cytosol | 6.2.1.3 | WP_076622487.1 or WP_076622499.1 or WP_076624263.1 | -
Fatty acid  CoA ligase  hexadecenoate | ATP + Coenzyme A + Hexadecenoate (n-C16:1) -> AMP + Hexadecenoyl-CoA (n-C16:1CoA) + Diphosphate | cytosol | - | WP_076622487.1 or WP_076624263.1 | -
Fatty acid  CoA ligase  octadecenoate | ATP + Coenzyme A + Octadecenoate (n-C18:1) -> AMP + Octadecenoyl-CoA (n-C18:1CoA) + Diphosphate | cytosol | - | WP_076622487.1 or WP_076624263.1 | -